One subsystem of Path2Models BMID000000142472, a genome-scale metabolic model of Chlamydia trachomatis E/SotonE8: 15 reactions and 22 genes.
The model assigns no subsystems; reactions are grouped by the KEGG pathway of their KEGG reaction, so a group may be only a fragment of its pathway. Arrows are two-way because the pipeline did not curate directions.

- ADP + phosphate + succinyl-CoA(5-) <=> CoA + succinate(2-) + ATP in the intracellular. Succinate:CoA ligase (ADP-forming) (EC 6.2.1.4, 6.2.1.5), encoded by SOTONE8_00882 or SOTONE8_00883.
- H(+) + succinate(2-) + FAD <=> H(+) + FADH2 + fumarate(2-) in the intracellular. Succinate:(acceptor) oxidoreductase (EC 1.3.5.1, 1.3.99.1), encoded by SOTONE8_00629 or SOTONE8_00630 or SOTONE8_00632.
- H2O + fumarate(2-) <=> (S)-malate in the intracellular. (S)-malate hydro-lyase (fumarate-forming) (EC 4.2.1.2), encoded by SOTONE8_00918.
- H(+) + NADH(2-) + oxaloacetate <=> NAD(+) + (S)-malate in the intracellular. (S)-malate:NAD+ oxidoreductase (EC 1.1.1.299, 1.1.1.37, 1.1.1.38), encoded by SOTONE8_00401.
- succinyl-CoA(5-) + (S)-malate <=> (S)-malyl-CoA + succinate(2-) in the intracellular. succinyl-CoA:malate CoA-transferase (EC 2.8.3.-), encoded by SOTONE8_00882 or SOTONE8_00883.
- H(+) + NADH(2-) + (6R)-5,10-methylenetetrahydrofolate <=> 5-methyltetrahydrofolate(2-) + NAD(+) in the intracellular. 5-methyltetrahydrofolate:NAD+ oxidoreductase (EC 1.5.1.20), no gene assigned.
- H(+) + malonyl-CoA(5-) + ADP + phosphate <=> acetyl-CoA(4-) + ATP + bicarbonate in the intracellular. Acetyl-CoA:carbon-dioxide ligase (ADP-forming) (EC 6.4.1.2), encoded by SOTONE8_00125 or SOTONE8_00126 or SOTONE8_00279 or SOTONE8_00307.
- H(+) + CO(2) + reduced ferredoxin + acetyl-CoA(4-) <=> CoA + oxidized ferredoxin + pyruvate in the intracellular. pyruvate:ferredoxin 2-oxidoreductase (CoA-acetylating) (EC 1.2.7.-, 1.2.7.1), encoded by SOTONE8_00259 or SOTONE8_00260 or SOTONE8_00261 or SOTONE8_00595.
- 2 H(+) + CO(2) + 2 reduced ferredoxin + succinyl-CoA(5-) <=> CoA + 2 oxidized ferredoxin + 2-oxoglutarate in the intracellular. 2-oxoglutarate:ferredoxin oxidoreductase (decarboxylating) (EC 1.2.7.3), encoded by SOTONE8_00057 or SOTONE8_00058 or SOTONE8_00426 or SOTONE8_00595.
- H2O + pyruvate + ATP <=> 2 H(+) + AMP + phosphoenolpyruvate + phosphate in the intracellular. ATP:pyruvate,water phosphotransferase (EC 2.7.9.2), encoded by SOTONE8_00353.
- H(+) + oxaloacetate + phosphate <=> CO(2) + H2O + phosphoenolpyruvate in the intracellular. phosphate:oxaloacetate carboxy-lyase (adding phosphate;phosphoenolpyruvate-forming) (EC 4.1.1.31), encoded by SOTONE8_00761.
- (6R)-5,10-methylenetetrahydrofolate + NADP(+) <=> (6R)-5,10-methenyltetrahydrofolate + NADPH in the intracellular. 5,10-methylenetetrahydrofolate:NADP+ oxidoreductase (EC 1.5.1.5), encoded by SOTONE8_00082 or MetaCyc_GJU4_82_MONOMER.
- H2O + (6R)-5,10-methenyltetrahydrofolate <=> H(+) + 10-formyltetrahydrofolate(2-) in the intracellular. 5,10-Methenyltetrahydrofolate 5-hydrolase (decyclizing) (EC 3.5.4.9, 6.3.4.3), encoded by SOTONE8_00082 or MetaCyc_GJU4_82_MONOMER.
- ATP + formate + (6S)-5,6,7,8-tetrahydrofolate <=> 10-formyltetrahydrofolate(2-) + ADP + phosphate in the intracellular. Formate:tetrahydrofolate ligase (ADP-forming) (EC 3.5.4.9, 6.3.4.3), no gene assigned.
- H2O + cis-aconitate(3-) <=> citrate in the intracellular. citrate hydro-lyase (cis-aconitate-forming) (EC 4.2.1.3, 4.2.1.4), no gene assigned.

Genes: SOTONE8_00882, SOTONE8_00883, SOTONE8_00918, SOTONE8_00401, SOTONE8_00125, SOTONE8_00126, SOTONE8_00279, SOTONE8_00307, SOTONE8_00629, SOTONE8_00630, SOTONE8_00632, SOTONE8_00082, MetaCyc_GJU4_82_MONOMER, SOTONE8_00259, SOTONE8_00260, SOTONE8_00261, SOTONE8_00595, SOTONE8_00761, SOTONE8_00353, SOTONE8_00057, SOTONE8_00058, SOTONE8_00426

Subsystem: Carbon fixation pathways in prokaryotes